One subsystem of C_difficile_630 (cumbof/muODE), a genome-scale metabolic model of an organism or community that the file does not name: 88 reactions and 7 genes.

reaction | equation | compartment | EC | gene rule | PMID
Dodecanoyl-[acyl-carrier protein]:malonyl-CoA C-acyltransferase(decarboxylating, oxoacyl- and enoyl-reducing) | H+ + NADH + (2E)-Dodecenoyl-[acp] → NAD + Dodecanoyl-ACP | cytosol | 1.3.1.9 | NC_009089_1_1212 or NC_009089_1_2950 or NC_009089_1_815 | -
dodecanoyl-[acyl-carrier-protein]:malonyl-[acyl-carrier-protein] C-acyltransferase (decarboxylating) | H+ + Dodecanoyl-ACP + Malonyl-acyl-carrierprotein- → CO2 + 3-oxotetradecanoyl-acp + ACP | cytosol | 2.3.1.180 | NC_009089_1_1211 or NC_009089_1_1214 or NC_009089_1_1216 or NC_009089_1_2950 or NC_009089_1_815 | -
(3R)-3-Hydroxytetradecanoyl-[acyl-carrier-protein]:NADP+ oxidoreductase | NADP + HMA ⇌ H+ + NADPH + 3-oxotetradecanoyl-acp | cytosol | 1.1.1.100 | NC_009089_1_1214 or NC_009089_1_2950 or NC_009089_1_815 | -
(3R)-3-Hydroxybutanoyl-[acyl-carrier-protein] hydro-lyase | (R)-3-Hydroxybutanoyl-[acyl-carrier protein] → H2O + But-2-enoyl-[acyl-carrier protein] | cytosol | 4.2.1.59 | NC_009089_1_138 | -
Butyryl-[acyl-carrier protein]:malonyl-CoA C-acyltransferase(decarboxylating, oxoacyl- and enoyl-reducing) | H+ + NADH + But-2-enoyl-[acyl-carrier protein] → NAD + Butyryl-ACP | cytosol | 1.3.1.9 | NC_009089_1_1212 or NC_009089_1_2950 or NC_009089_1_815 | -
butyryl-[acyl-carrier protein]:malonyl-[acyl-carrier-protein] C-acyltransferase (decarboxylating) | H+ + Butyryl-ACP + Malonyl-acyl-carrierprotein- → CO2 + 3-Oxohexanoyl-[acp] + ACP | cytosol | 2.3.1.180 | NC_009089_1_1211 or NC_009089_1_1214 or NC_009089_1_1216 or NC_009089_1_2950 or NC_009089_1_815 | -
(3R)-3-Hydroxyhexanoyl-[acyl-carrier-protein]:NADP+ oxidoreductase | NADP + D-3-Hydroxyhexanoyl-[acp] ⇌ H+ + NADPH + 3-Oxohexanoyl-[acp] | cytosol | 1.1.1.100 | NC_009089_1_1214 or NC_009089_1_2950 or NC_009089_1_815 | -
Butyryl-[acyl-carrier protein]:malonyl-CoA C-acyltransferase(decarboxylating, oxoacyl- and enoyl-reducing and thioester-hydrolysing) | H+ + NADPH + But-2-enoyl-[acyl-carrier protein] → NADP + Butyryl-ACP | cytosol | 1.3.1.10, 1.3.1.104, 1.3.1.39 | NC_009089_1_1212 | -
3-hydroxyacyl-[acyl-carrier-protein] dehydratase (n-C4:0) | (R)-3-Hydroxyacyl-[acyl-carrier protein] ⇌ H2O + But-2-enoyl-[acyl-carrier protein] | cytosol | 4.2.1.59 | NC_009089_1_138 | -
(3R)-3-Hydroxybutanoyl-[acyl-carrier-protein] hydro-lyase | D-3-Hydroxyhexanoyl-[acp] ⇌ H2O + (2E)-Hexenoyl-[acp] | cytosol | 4.2.1.59 | NC_009089_1_1214 or NC_009089_1_138 or NC_009089_1_2950 or NC_009089_1_815 | -
Hexanoyl-[acyl-carrier protein]:malonyl-CoA C-acyltransferase(decarboxylating, oxoacyl- and enoyl-reducing) | H+ + NADH + (2E)-Hexenoyl-[acp] → NAD + Hexanoyl-ACP | cytosol | 1.3.1.9 | NC_009089_1_1212 or NC_009089_1_2950 or NC_009089_1_815 | -
hexanoyl-[acyl-carrier protein]:malonyl-[acyl-carrier-protein] C-acyltransferase (decarboxylating) | H+ + Hexanoyl-ACP + Malonyl-acyl-carrierprotein- → CO2 + 3-oxooctanoyl-acp + ACP | cytosol | 2.3.1.180 | NC_009089_1_1211 or NC_009089_1_1214 or NC_009089_1_1216 or NC_009089_1_2950 or NC_009089_1_815 | -
(3R)-3-Hydroxyoctanoyl-[acyl-carrier-protein]:NADP+ oxidoreductase | NADP + (R)-3-Hydroxyoctanoyl-[acyl-carrier protein] ⇌ H+ + NADPH + 3-oxooctanoyl-acp | cytosol | 1.1.1.100 | NC_009089_1_1214 or NC_009089_1_2950 or NC_009089_1_815 | -
Hexanoyl-[acyl-carrier protein]:oxoacyl- and enoyl-reducing and thioester-hydrolysing) | H+ + NADPH + (2E)-Hexenoyl-[acp] → NADP + Hexanoyl-ACP | cytosol | 1.3.1.10, 1.3.1.104, 1.3.1.39 | NC_009089_1_1212 or NC_009089_1_2950 or NC_009089_1_815 | -
(3R)-3-Hydroxypalmitoyl-[acyl-carrier-protein] hydro-lyase | R-3-hydroxypalmitoyl-acyl-carrierprotein- ⇌ H2O + (2E)-Hexadecenoyl-[acp] | cytosol | 4.2.1.59 | NC_009089_1_1214 or NC_009089_1_138 or NC_009089_1_2950 or NC_009089_1_815 | -
Hexadecanoyl-[acyl-carrier protein]:malonyl-CoA C-acyltransferase(decarboxylating, oxoacyl- and enoyl-reducing) | H+ + NADH + (2E)-Hexadecenoyl-[acp] → NAD + hexadecanoyl-acp | cytosol | 1.3.1.9 | NC_009089_1_1212 or NC_009089_1_2950 or NC_009089_1_815 | -
Hexadecanoyl-[acyl-carrier protein:malonyl-CoA C-acyltransferase(decarboxylating, oxoacyl- and enoyl-reducing and thioester-hydrolysing) | H+ + NADPH + (2E)-Hexadecenoyl-[acp] → NADP + hexadecanoyl-acp | cytosol | 1.3.1.10, 1.3.1.104, 1.3.1.39 | NC_009089_1_1212 or NC_009089_1_2950 or NC_009089_1_815 | -
trans hexadecenoyl-[acp] reductase | H+ + NADH + (2E)-Hexadecenoyl-[acp] → NAD + Palmitoyl-ACP | cytosol | 1.3.1.9 | NC_009089_1_1212 | -
3-oxoacyl-[acyl-carrier-protein] synthase (n-C18:0) | H+ + Malonyl-acyl-carrierprotein- + Palmitoyl-ACP → CO2 + ACP + 3-Oxooctadecanoyl-[acyl-carrier protein] | cytosol | 2.3.1.179, 2.3.1.41 | NC_009089_1_1216 | -
3-oxoacyl-[acyl-carrier-protein] reductase (n-C18:0) | H+ + NADPH + 3-Oxooctadecanoyl-[acyl-carrier protein] ⇌ NADP + R-3-Hydroxyoctadecanoyl-acyl-carrierprotein- | cytosol | 1.1.1.100 | NC_009089_1_1214 | -
3-hydroxyacyl-[acyl-carrier-protein] dehydratase (n-C18:0) | R-3-Hydroxyoctadecanoyl-acyl-carrierprotein- → H2O + trans-octadec-2-enoyl-[acyl-carrier protein] | cytosol | 4.2.1.59 | NC_009089_1_138 | -
trans hexadecenoyl-[acp] reductase (NADPH, B-specific) | H+ + NADPH + (2E)-Hexadecenoyl-[acp] ⇌ NADP + Palmitoyl-ACP | cytosol | 1.3.1.10, 1.3.1.104, 1.3.1.39 | NC_009089_1_1212 | -
(3R)-3-Hydroxybutanoyl-[acyl-carrier-protein] hydro-lyase | (R)-3-Hydroxyoctanoyl-[acyl-carrier protein] → H2O + (2E)-Octenoyl-[acp] | cytosol | 4.2.1.59 | NC_009089_1_1214 or NC_009089_1_138 or NC_009089_1_2950 or NC_009089_1_815 | -
Octanoyl-[acyl-carrier protein]:malonyl-CoA C-acyltransferase(decarboxylating, oxoacyl- and enoyl-reducing) | H+ + NADH + (2E)-Octenoyl-[acp] → NAD + Octanoyl-ACP | cytosol | 1.3.1.9 | NC_009089_1_1212 or NC_009089_1_2950 or NC_009089_1_815 | -
Octanoyl-[acyl-carrier protein]:malonyl-[acyl-carrier-protein] C-acyltransferase (decarboxylating) | H+ + Octanoyl-ACP + Malonyl-acyl-carrierprotein- → CO2 + 3-oxodecanoyl-acp + ACP | cytosol | 2.3.1.180 | NC_009089_1_1211 or NC_009089_1_1214 or NC_009089_1_1216 or NC_009089_1_2950 or NC_009089_1_815 | -
(3R)-3-Hydroxydecanoyl-[acyl-carrier-protein]:NADP+ oxidoreductase | H+ + NADPH + 3-oxodecanoyl-acp → NADP + (R)-3-Hydroxydecanoyl-[acyl-carrier protein] | cytosol | 1.1.1.100 | NC_009089_1_1214 or NC_009089_1_2950 or NC_009089_1_815 | -
(3R)-3-Hydroxybutanoyl-[acyl-carrier-protein] hydro-lyase | (R)-3-Hydroxydecanoyl-[acyl-carrier protein] ⇌ H2O + (2E)-Decenoyl-[acp] | cytosol | 4.2.1.59 | NC_009089_1_1214 or NC_009089_1_138 or NC_009089_1_2950 or NC_009089_1_815 | -
Decanoyl-[acyl-carrier protein]:malonyl-CoA C-acyltransferase(decarboxylating, oxoacyl- and enoyl-reducing) | H+ + NADH + (2E)-Decenoyl-[acp] → NAD + Decanoyl-ACP | cytosol | 1.3.1.9 | NC_009089_1_1212 or NC_009089_1_2950 or NC_009089_1_815 | -
Decanoyl-[acyl-carrier protein]:malonyl-[acyl-carrier-protein] C-acyltransferase (decarboxylating) | H+ + Decanoyl-ACP + Malonyl-acyl-carrierprotein- → CO2 + 3-oxododecanoyl-acp + ACP | cytosol | 2.3.1.180 | NC_009089_1_1211 or NC_009089_1_1214 or NC_009089_1_1216 or NC_009089_1_2950 or NC_009089_1_815 | -
(3R)-3-Hydroxydodecanoyl-[acyl-carrier-protein]:NADP+ oxidoreductase | NADP + D-3-Hydroxydodecanoyl-[acp] ⇌ H+ + NADPH + 3-oxododecanoyl-acp | cytosol | 1.1.1.100 | NC_009089_1_1214 or NC_009089_1_2950 or NC_009089_1_815 | -
Decanoyl-[acyl-carrier protein]:malonyl-CoA C-acyltransferase(decarboxylating, oxoacyl- and enoyl-reducing and thioester-hydrolysing) | H+ + NADPH + (2E)-Decenoyl-[acp] → NADP + Decanoyl-ACP | cytosol | 1.3.1.10, 1.3.1.104, 1.3.1.39 | NC_009089_1_1212 or NC_009089_1_2950 or NC_009089_1_815 | -
Octanoyl-[acyl-carrier protein]:malonyl-CoA C-acyltransferase(decarboxylating, oxoacyl- and enoyl-reducing and thioester-hydrolysing) | H+ + NADPH + (2E)-Octenoyl-[acp] → NADP + Octanoyl-ACP | cytosol | 1.3.1.10, 1.3.1.104, 1.3.1.39 | NC_009089_1_1212 or NC_009089_1_2950 or NC_009089_1_815 | -
(3R)-3-Hydroxypalmitoyl-[acyl-carrier-protein] hydro-lyase | HMA ⇌ H2O + (2E)-Tetradecenoyl-[acp] | cytosol | 4.2.1.59 | NC_009089_1_1214 or NC_009089_1_138 or NC_009089_1_2950 or NC_009089_1_815 | -
Tetradecanoyl-[acyl-carrier protein]:malonyl-CoA C-acyltransferase(decarboxylating, oxoacyl- and enoyl-reducing) | H+ + NADH + (2E)-Tetradecenoyl-[acp] → NAD + Myristoyl-ACP | cytosol | 1.3.1.9 | NC_009089_1_1212 or NC_009089_1_2950 or NC_009089_1_815 | -
Tetradecanoyl-[acyl-carrier protein]:malonyl-[acyl-carrier-protein] C-acyltransferase (decarboxylating) | H+ + Myristoyl-ACP + Malonyl-acyl-carrierprotein- → CO2 + 3-oxohexadecanoyl-acp + ACP | cytosol | 2.3.1.180 | NC_009089_1_1211 or NC_009089_1_1214 or NC_009089_1_1216 or NC_009089_1_2950 or NC_009089_1_815 | -
(3R)-3-Hydroxypalmitoyl-[acyl-carrier-protein]:NADP+ oxidoreductase | NADP + R-3-hydroxypalmitoyl-acyl-carrierprotein- ⇌ H+ + NADPH + 3-oxohexadecanoyl-acp | cytosol | 1.1.1.100 | NC_009089_1_1214 or NC_009089_1_2950 or NC_009089_1_815 | -
Tetradecanoyl-[acyl-carrier protein]:malonyl-CoA C-acyltransferase(decarboxylating, oxoacyl- and enoyl-reducing and thioester-hydrolysing) | H+ + NADPH + (2E)-Tetradecenoyl-[acp] → NADP + Myristoyl-ACP | cytosol | 1.3.1.10, 1.3.1.104, 1.3.1.39 | NC_009089_1_1212 or NC_009089_1_2950 or NC_009089_1_815 | -
(3R)-3-Hydroxybutanoyl-[acyl-carrier protein]:NADP+ oxidoreductase | NADP + (R)-3-Hydroxybutanoyl-[acyl-carrier protein] ⇌ H+ + NADPH + Acetoacetyl-ACP | cytosol | 1.1.1.100 | NC_009089_1_1214 or NC_009089_1_2950 or NC_009089_1_815 | -
Acyl-[acyl-carrier-protein]:malonyl-[acyl-carrier-protein] C-acyltransferase (decarboxylating) | H+ + Malonyl-acyl-carrierprotein- + Acetyl-ACP → CO2 + Acetoacetyl-ACP + ACP | cytosol | 2.3.1.180 | NC_009089_1_1211 or NC_009089_1_1214 or NC_009089_1_1216 or NC_009089_1_2950 or NC_009089_1_815 | -
Dodecanoyl-[acyl-carrier protein]: malonyl-CoA C-acyltransferase(decarboxylating, oxoacyl- and enoyl-reducing and thioester-hydrolysing) | H+ + NADPH + (2E)-Dodecenoyl-[acp] → NADP + Dodecanoyl-ACP | cytosol | 1.3.1.10, 1.3.1.104, 1.3.1.39 | NC_009089_1_1212 or NC_009089_1_2950 or NC_009089_1_815 | -
4-methyl-3-oxo-hexanoyl-ACP:NADP+ oxidoreductase | H+ + NADPH + 4-methyl-3-oxo-hexanoyl-ACP ⇌ NADP + 4-methyl-3-hydroxy-hexanoyl-ACP | cytosol | 1.1.1.100 | NC_009089_1_1214 | -
6-methyl-3-oxo-octanoyl-ACP:NADP+ oxidoreductase | H+ + NADPH + 6-methyl-3-oxo-octanoyl-ACP ⇌ NADP + 6-methyl-3-hydroxy-octanoyl-ACP | cytosol | 1.1.1.100 | NC_009089_1_1214 | -
8-methyl-3-oxo-decanoyl-ACP:NADP+ oxidoreductase | H+ + NADPH + 8-methyl-3-oxo-decanoyl-ACP ⇌ NADP + 8-methyl-3-hydroxy-decanoyl-ACP | cytosol | 1.1.1.100 | NC_009089_1_1214 | -
10-methyl-3-oxo-dodecanoyl-ACP:NADP+ oxidoreductase | H+ + NADPH + 10-methyl-3-oxo-dodecanoyl-ACP ⇌ NADP + 10-methyl-3-hydroxy-dodecanoyl-ACP | cytosol | 1.1.1.100 | NC_009089_1_1214 | -
12-methyl-3-oxo-tetra-decanoyl-ACP:NADP+ oxidoreductase | H+ + NADPH + 12-methyl-3-oxo-tetra-decanoyl-ACP ⇌ NADP + 12-methyl-3-hydroxy-tetra-decanoyl-ACP | cytosol | 1.1.1.100 | NC_009089_1_1214 | -
14-methyl-3-oxo-hexa-decanoyl-ACP:NADP+ oxidoreductase | H+ + NADPH + 14-methyl-3-oxo-hexa-decanoyl-ACP ⇌ NADP + 14-methyl-3-hydroxy-hexa-decanoyl-ACP | cytosol | 1.1.1.100 | NC_009089_1_1214 | -
5-methyl-3-oxo-hexanoyl-ACP:NADP+ oxidoreductase | H+ + NADPH + 5-methyl-3-oxo-hexanoyl-ACP ⇌ NADP + 5-methyl-3-hydroxy-hexanoyl-ACP | cytosol | 1.1.1.100 | NC_009089_1_1214 | -
7-methyl-3-oxo-octanoyl-ACP:NADP+ oxidoreductase | H+ + NADPH + 7-methyl-3-oxo-octanoyl-ACP ⇌ NADP + 7-methyl-3-hydroxy-octanoyl-ACP | cytosol | 1.1.1.100 | NC_009089_1_1214 | -
9-methyl-3-oxo-decanoyl-ACP:NADP+ oxidoreductase | H+ + NADPH + 9-methyl-3-oxo-decanoyl-ACP ⇌ NADP + 9-methyl-3-hydroxy-decanoyl-ACP | cytosol | 1.1.1.100 | NC_009089_1_1214 | -
11-methyl-3-oxo-dodecanoyl-ACP:NADP+ oxidoreductase | H+ + NADPH + 11-methyl-3-oxo-dodecanoyl-ACP ⇌ NADP + 11-methyl-3-hydroxy-dodecanoyl-ACP | cytosol | 1.1.1.100 | NC_009089_1_1214 | -
13-methyl-3-oxo-tetra-decanoyl-ACP:NADP+ oxidoreductase | H+ + NADPH + 13-methyl-3-oxo-tetra-decanoyl-ACP ⇌ NADP + 13-methyl-3-hydroxy-tetra-decanoyl-ACP | cytosol | 1.1.1.100 | NC_009089_1_1214 | -
15-methyl-3-oxo-hexa-decanoyl-ACP:NADP+ oxidoreductase | H+ + NADPH + 15-methyl-3-oxo-hexa-decanoyl-ACP ⇌ NADP + 15-methyl-3-hydroxy-hexa-decanoyl-ACP | cytosol | 1.1.1.100 | NC_009089_1_1214 | -
4-methyl-3-oxo-pentanoyl-ACP:NADP+ oxidoreductase | H+ + NADPH + 4-methyl-3-oxo-pentanoyl-ACP ⇌ NADP + 4-methyl-3-hydroxy-pentanoyl-ACP | cytosol | 1.1.1.100 | NC_009089_1_1214 | -
6-methyl-3-oxo-heptanoyl-ACP:NADP+ oxidoreductase | H+ + NADPH + 6-methyl-3-oxo-heptanoyl-ACP ⇌ NADP + 6-methyl-3-hydroxy-heptanoyl-ACP | cytosol | 1.1.1.100 | NC_009089_1_1214 | -
8-methyl-3-oxo-nonanoyl-ACP:NADP+ oxidoreductase | H+ + NADPH + 8-methyl-3-oxo-nonanoyl-ACP ⇌ NADP + 8-methyl-3-hydroxy-nonanoyl-ACP | cytosol | 1.1.1.100 | NC_009089_1_1214 | -
10-methyl-3-oxo-undecanoyl-ACP:NADP+ oxidoreductase | H+ + NADPH + 10-methyl-3-oxo-undecanoyl-ACP ⇌ NADP + 10-methyl-3-hydroxy-undecanoyl-ACP | cytosol | 1.1.1.100 | NC_009089_1_1214 | -
12-methyl-3-oxo-tridecanoyl-ACP:NADP+ oxidoreductase | H+ + NADPH + 12-methyl-3-oxo-tridecanoyl-ACP ⇌ NADP + 12-methyl-3-hydroxy-tridecanoyl-ACP | cytosol | 1.1.1.100 | NC_009089_1_1214 | -
14-methyl-3-oxo-pentadecanoyl-ACP:NADP+ oxidoreductase | H+ + NADPH + 14-methyl-3-oxo-pentadecanoyl-ACP ⇌ NADP + 14-methyl-3-hydroxy-pentadecanoyl-ACP | cytosol | 1.1.1.100 | NC_009089_1_1214 | -
3-Hydroxyoctodecanoyl-ACP:NADP+ oxidoreductase | H+ + NADPH + 3-Oxooctodecanoyl-ACP ⇌ NADP + 3-Hydroxyoctodecanoyl-ACP | cytosol | 1.1.1.100 | NC_009089_1_1214 | -
acyl-[acyl-carrier-protein]:NAD+ oxidoreductase | H+ + NADH + trans-2,3-Dehydroacyl-[acyl-carrier protein] → NAD + Acyl-[acyl-carrier protein] | cytosol | 1.3.1.9 | NC_009089_1_1212 | -
Acyl-[acyl-carrier protein]:NADP+ oxidoreductase (A-specific) | H+ + NADPH + trans-2,3-Dehydroacyl-[acyl-carrier protein] → NADP + Acyl-[acyl-carrier protein] | cytosol | 1.3.1.10, 1.3.1.104, 1.3.1.39 | NC_009089_1_1212 | -
(3R)-3-Hydroxypalmitoyl-[acyl-carrier protein] hydro-lyase | R-3-hydroxypalmitoyl-acyl-carrierprotein- ⇌ H2O + 2-Hexadecenoyl-[acyl-carrier protein] | cytosol | 4.2.1.59 | NC_009089_1_138 | -
rxn07579 | H+ + NADH + (2E)-Octadecenoyl-[acp] → NAD + Stearoyl-[acyl-carrier protein] | cytosol | 1.3.1.9 | NC_009089_1_1212 | -
3-oxoacyl-[acyl-carrier-protein] synthase (n-C12:1) | H+ + Malonyl-acyl-carrierprotein- + cis-dec-3-enoyl-[acyl-carrier protein] → CO2 + ACP + 3-oxo-cis-dodec-5-enoyl-[acyl-carrier protein] | cytosol | 2.3.1.179, 2.3.1.41 | NC_009089_1_1216 | -
3-oxoacyl-[acyl-carrier-protein] reductase (n-C12:1) | H+ + NADPH + 3-oxo-cis-dodec-5-enoyl-[acyl-carrier protein] ⇌ NADP + (R)-3-hydroxy-cis-dodec-5-enoyl-[acyl-carrier protein] | cytosol | 1.1.1.100 | NC_009089_1_1214 | -
3-hydroxyacyl-[acyl-carrier-protein] dehydratase (n-C12:1) | (R)-3-hydroxy-cis-dodec-5-enoyl-[acyl-carrier protein] → H2O + trans-3-cis-5-dodecenoyl-[acyl-carrier protein] | cytosol | 4.2.1.59 | NC_009089_1_138 | -
enoyl-[acyl-carrier-protein] reductase (NADH) (n-C12:1) | H+ + NADH + trans-3-cis-5-dodecenoyl-[acyl-carrier protein] ⇌ NAD + cis-dodec-5-enoyl-[acyl-carrier protein] | cytosol | 1.3.1.9 | NC_009089_1_1212 | -
3-oxoacyl-[acyl-carrier-protein] synthase (n-C14:1) | H+ + Malonyl-acyl-carrierprotein- + cis-dodec-5-enoyl-[acyl-carrier protein] → CO2 + ACP + 3-oxo-cis-myristol-7-eoyl-[acyl-carrier protein] | cytosol | 2.3.1.179, 2.3.1.41 | NC_009089_1_1216 | -
3-oxoacyl-[acyl-carrier-protein] reductase (n-C14:1) | H+ + NADPH + 3-oxo-cis-myristol-7-eoyl-[acyl-carrier protein] ⇌ NADP + (R)-3-hydroxy-cis-myristol-7-eoyl-[acyl-carrier protein] | cytosol | 1.1.1.100 | NC_009089_1_1214 | -
3-hydroxyacyl-[acyl-carrier-protein] dehydratase (n-C14:1) | (R)-3-hydroxy-cis-myristol-7-eoyl-[acyl-carrier protein] → H2O + trans-3-cis-7-myristoleoyl-[acyl-carrier protein] | cytosol | 4.2.1.59 | NC_009089_1_138 | -
enoyl-[acyl-carrier-protein] reductase (NADH) (n-C14:1) | H+ + NADH + trans-3-cis-7-myristoleoyl-[acyl-carrier protein] ⇌ NAD + Tetradecenoyl-ACP | cytosol | 1.3.1.9 | NC_009089_1_1212 | -
3-oxoacyl-[acyl-carrier-protein] synthase (n-C16:1) | H+ + Malonyl-acyl-carrierprotein- + Tetradecenoyl-ACP → CO2 + ACP + 3-oxo-cis-palm-9-eoyl-[acyl-carrier protein] | cytosol | 2.3.1.179, 2.3.1.41 | NC_009089_1_1216 | -
3-oxoacyl-[acyl-carrier-protein] reductase (n-C16:1) | H+ + NADPH + 3-oxo-cis-palm-9-eoyl-[acyl-carrier protein] ⇌ NADP + (R)-3-hydroxy-cis-palm-9-eoyl-[acyl-carrier protein] | cytosol | 1.1.1.100 | NC_009089_1_1214 | -
3-hydroxyacyl-[acyl-carrier-protein] dehydratase (n-C16:1) | (R)-3-hydroxy-cis-palm-9-eoyl-[acyl-carrier protein] → H2O + trans-3-cis-9-palmitoleoyl-[acyl-carrier protein] | cytosol | 4.2.1.59 | NC_009089_1_138 | -
enoyl-[acyl-carrier-protein] reductase (NADH) (n-C16:1) | H+ + NADH + trans-3-cis-9-palmitoleoyl-[acyl-carrier protein] ⇌ NAD + Hexadecenoyl-ACP | cytosol | 1.3.1.9 | NC_009089_1_1212 | -
3-oxoacyl-[acyl-carrier-protein] synthase (n-C18:1) | H+ + Malonyl-acyl-carrierprotein- + Hexadecenoyl-ACP → CO2 + ACP + 3-oxo-cis-vacc-11-enoyl-[acyl-carrier protein] | cytosol | 2.3.1.179, 2.3.1.41 | NC_009089_1_1216 | -
3-oxoacyl-[acyl-carrier-protein] reductase (n-C18:1) | H+ + NADPH + 3-oxo-cis-vacc-11-enoyl-[acyl-carrier protein] ⇌ NADP + (R)-3-hydroxy-cis-vacc-11-enoyl-[acyl-carrier protein] | cytosol | 1.1.1.100 | NC_009089_1_1214 | -
3-hydroxyacyl-[acyl-carrier-protein] dehydratase (n-C18:1) | (R)-3-hydroxy-cis-vacc-11-enoyl-[acyl-carrier protein] → H2O + trans-3-cis-11-vacceoyl-[acyl-carrier protein] | cytosol | 4.2.1.59 | NC_009089_1_138 | -
enoyl-[acyl-carrier-protein] reductase (NADH) (n-C18:1) | H+ + NADH + trans-3-cis-11-vacceoyl-[acyl-carrier protein] ⇌ NAD + Octadecenoyl-ACP | cytosol | 1.3.1.9 | NC_009089_1_1212 | -
enoyl-[acyl-carrier-protein] reductase (NADPH) (n-C18:1) | H+ + NADPH + trans-3-cis-11-vacceoyl-[acyl-carrier protein] ⇌ NADP + Octadecenoyl-ACP | cytosol | 1.3.1.10, 1.3.1.104, 1.3.1.39 | NC_009089_1_1212 | -
enoyl-[acyl-carrier-protein] reductase (NADPH) (n-C16:1) | H+ + NADPH + trans-3-cis-9-palmitoleoyl-[acyl-carrier protein] ⇌ NADP + Hexadecenoyl-ACP | cytosol | 1.3.1.10, 1.3.1.104, 1.3.1.39 | NC_009089_1_1212 | -
enoyl-[acyl-carrier-protein] reductase (NADPH) (n-C14:1) | H+ + NADPH + trans-3-cis-7-myristoleoyl-[acyl-carrier protein] ⇌ NADP + Tetradecenoyl-ACP | cytosol | 1.3.1.10, 1.3.1.104, 1.3.1.39 | NC_009089_1_1212 | -
enoyl-[acyl-carrier-protein] reductase (NADPH) (n-C12:1) | H+ + NADPH + trans-3-cis-5-dodecenoyl-[acyl-carrier protein] ⇌ NADP + cis-dodec-5-enoyl-[acyl-carrier protein] | cytosol | 1.3.1.10, 1.3.1.104, 1.3.1.39 | NC_009089_1_1212 | -
b-ketoacyl synthetase (Iso-C14:0) | 12 H+ + 8 NADPH + 4 Malonyl-acyl-carrierprotein- + Iso-C6:0 ACP → 4 H2O + 4 CO2 + 8 NADP + 4 ACP + Iso-C14:0 ACP | cytosol | 2.3.1.179, 2.3.1.41 | NC_009089_1_1216 | -
b-ketoacyl synthetase (Iso-C15:0) | 12 H+ + 8 NADPH + 4 Malonyl-acyl-carrierprotein- + Iso-C7:0 ACP → 4 H2O + 4 CO2 + 8 NADP + 4 ACP + iso-C15:0 ACP | cytosol | 2.3.1.179, 2.3.1.41 | NC_009089_1_1216 | -
b-ketoacyl synthetase (C15:0) | 15 H+ + 10 NADPH + 5 Malonyl-acyl-carrierprotein- + Fatty Acid (n-C5:0 ACP) → 5 H2O + 5 CO2 + 10 NADP + 5 ACP + pentadecanoyl-ACP (n-C15:0ACP) | cytosol | 2.3.1.179, 2.3.1.41 | NC_009089_1_1216 | -
b-ketoacyl synthetase (Iso-C16:0) | 15 H+ + 10 NADPH + 5 Malonyl-acyl-carrierprotein- + Iso-C6:0 ACP → 5 H2O + 5 CO2 + 10 NADP + 5 ACP + Iso-C16:0 ACP | cytosol | 2.3.1.179, 2.3.1.41 | NC_009089_1_1216 | -
b-ketoacyl synthetase (C17:0) | 18 H+ + 12 NADPH + 6 Malonyl-acyl-carrierprotein- + Fatty Acid (n-C5:0 ACP) → 6 H2O + 6 CO2 + 12 NADP + 6 ACP + heptadecanoyl-ACP (n-C17:0ACP) | cytosol | 2.3.1.179, 2.3.1.41 | NC_009089_1_1216 | -

Subsystem: fatty acid elongation -- saturated